Serratia_liquefaciens_S45_bc45_testmultiplegenomes (TheMEMOLab/SalmonMicrobialGenomeAtlas_SMGA): Others
Organism: Serratia liquefaciens
5 reactions and 7 genes.

1. 2,3-dihydroxybenzoate adenylate synthase, EC 2.7.7.58
   2,3-Dihydroxybenzoate + ATP + H+ => (2,3-Dihydroxybenzoyl)adenylate + Diphosphate  (cytosol)
   Genes: Serratia_liquefaciens_S45_bc45__testmultiplegenomes.RAST.CDS.3432 or Serratia_liquefaciens_S45_bc45__testmultiplegenomes.RAST.CDS.3431 or Serratia_liquefaciens_S45_bc45__testmultiplegenomes.RAST.CDS.3433

2. NG,NG-Dimethyl-L-arginine dimethylamidohydrolase
   NG,NG-Dimethyl-L-arginine + H2O <=> L-citrulline + Dimethylamine  (cytosol)
   Genes: Serratia_liquefaciens_S45_bc45__testmultiplegenomes.RAST.CDS.4677

3. oxamate transcarbamoylase, EC 2.1.3.5
   Oxalureate + phosphate => Carbamoyl phosphate + Oxamate  (cytosol)
   Genes: Serratia_liquefaciens_S45_bc45__testmultiplegenomes.RAST.CDS.991

4. NADPH protein-disulfide oxidoreductase
   NADP+ + Protein dithiol <=> H+ + NADPH + Protein disulfide  (cytosol)
   Genes: Serratia_liquefaciens_S45_bc45__testmultiplegenomes.RAST.CDS.1587

5. Peptide-methionine thioredoxin-disulfide S-oxidoreductase
   H2O + Peptide-L-methionine + Oxidized thioredoxin <=> Peptide-L-methionine (R)-S-oxide + Reduced thioredoxin  (cytosol)
   Genes: Serratia_liquefaciens_S45_bc45__testmultiplegenomes.RAST.CDS.4289